trehalose degradation I (low osmolarity) in an organism or community that the file does not name
Subsystem of filtered-Reactions.tbl (DriesClose/Validation-PaRMMoSaHN), a genome-scale metabolic model of an organism or community that the file does not name. It holds 5 reactions and 4 genes.

- H2O + Trehalose 6-phosphate => D-Glucose + D-glucose-6-phosphate in the cytosol. alpha,alpha-Trehalose-6-phosphate phosphoglucohydrolase (EC 3.2.1.93), encoded by EABAIN_07690 or EABAIN_09050 or EABAIN_09065.
- D-Glucose + ATP => H+ + ADP + D-glucose-6-phosphate in the cytosol. ATP:D-glucose 6-phosphotransferase (EC 2.7.1.1, 2.7.1.2), encoded by EABAIN_11245.
- H2O + Trehalose 6-phosphate => beta-D-Glucose + beta-D-Glucose 6-phosphate in the cytosol. R06113 (EC 3.2.1.93), encoded by EABAIN_07690 or EABAIN_09050 or EABAIN_09065.
- beta-D-Glucose + ATP => H+ + ADP + beta-D-Glucose 6-phosphate in the cytosol. ATP:beta-D-glucose 6-phosphotransferase (EC 2.7.1.1, 2.7.1.2), encoded by EABAIN_11245.
- ATP + ALPHA-D-GLUCOSE => H+ + ADP + 6-O-phosphonato-alpha-D-glucopyranose in the cytosol. ATP:alpha-D-glucose 6-phosphotransferase (EC 2.7.1.1, 2.7.1.2), encoded by EABAIN_11245.

Genes: EABAIN_11245, EABAIN_07690, EABAIN_09050, EABAIN_09065